# Metabolic pathways - Rahnella aceris ZF458 (part 7 of 10)
KEGG pathway race01100
Organism: Rahnella aceris ZF458 (Prokaryotes > Bacteria > Enterobacteria > Rahnella)
Projected from a reference pathway through KEGG orthologs, so not all of it need apply to this organism.

[Further reactions]
3-Oxostearoyl-[acp] <=> (3R)-3-Hydroxyoctadecanoyl-[acyl-carrier protein]. 3-Oxostearoyl-[acp] + NADPH + H+ <=> (3R)-3-Hydroxyoctadecanoyl-[acyl-carrier protein] + NADP+ (R07763, EC 1.1.1.100). Catalysed by 3-oxoacyl-[acyl-carrier protein] reductase: JHW33_02565, JHW33_06455, fabG, JHW33_14600, JHW33_14740.
(3R)-3-Hydroxyoctadecanoyl-[acyl-carrier protein] <=> (2E)-Octadecenoyl-[acp]. (3R)-3-Hydroxyoctadecanoyl-[acyl-carrier protein] <=> (2E)-Octadecenoyl-[acp] + H2O (R07764, EC 2.3.1.-, 4.2.1.-). Catalysed by 3-hydroxyacyl-[acyl-carrier-protein] dehydratase: fabZ.
Octanoic acid <=> [Lipoyl-carrier protein E2]-N6-octanoyl-L-lysine. ATP + Octanoic acid + Lipoyl-carrier protein E2 <=> [Lipoyl-carrier protein E2]-N6-octanoyl-L-lysine + AMP + Diphosphate (R12429, EC 6.3.1.20). Catalysed by lipoate---protein ligase: JHW33_08040.
Retinol <=> Retinal. Retinol + NAD+ <=> Retinal + NADH + H+ (R02124, EC 1.1.1.1). Catalysed by S-(hydroxymethyl)glutathione dehydrogenase / alcohol dehydrogenase: JHW33_01510.
CoA <=> Acyl-carrier protein. CoA + Apo-[acyl-carrier protein] <=> Adenosine 3',5'-bisphosphate + Acyl-carrier protein (R01625, EC 2.7.8.7, 2.7.8.-). Catalysed by holo-[acyl-carrier protein] synthase: JHW33_11365; 4'-phosphopantetheinyl transferase: JHW33_21270.
Acyl-carrier protein <=> Pantetheine 4'-phosphate. Acyl-carrier protein + H2O <=> Pantetheine 4'-phosphate + Apo-[acyl-carrier protein] (R01623, EC 3.1.4.14). Catalysed by acyl carrier protein phosphodiesterase: JHW33_11135.
Pantetheine 4'-phosphate <=> Dephospho-CoA. Dephospho-CoA + H2O <=> Pantetheine 4'-phosphate + AMP (R03036, EC 3.6.1.9). Catalysed by nucleoside triphosphate diphosphatase: mazG (JHW33_19910).
(S)-3-Hydroxybutanoyl-CoA <=> (R)-3-Hydroxybutanoyl-CoA (R03276, EC 5.1.2.3). Catalysed by 3-hydroxyacyl-CoA dehydrogenase / enoyl-CoA hydratase / 3-hydroxybutyryl-CoA epimerase: fadJ; 3-hydroxyacyl-CoA dehydrogenase / enoyl-CoA hydratase / 3-hydroxybutyryl-CoA epimerase / enoyl-CoA isomerase: fadB.
Crotonoyl-CoA <=> Butanoyl-CoA. Butanoyl-CoA + NAD+ <=> Crotonoyl-CoA + NADH + H+ (R01171, EC 1.3.1.44). Catalysed by enoyl-[acyl-carrier protein] reductase / trans-2-enoyl-CoA reductase (NAD+): JHW33_25570.
3-Oxopropanoate <=> beta-Alanine. beta-Alanine + 2-Oxoglutarate <=> 3-Oxopropanoate + L-Glutamate (R00908, EC 2.6.1.19). Catalysed by 4-aminobutyrate aminotransferase: JHW33_25630.
Propanoyl-CoA <=> Propanoyl phosphate. Propanoyl-CoA + Orthophosphate <=> Propanoyl phosphate + CoA (R00921, EC 2.3.1.8). Catalysed by phosphate acetyltransferase: pta.
Propanoyl-CoA <=> 2-Methylacetoacetyl-CoA. Propanoyl-CoA + Acetyl-CoA <=> CoA + 2-Methylacetoacetyl-CoA (R00927, EC 2.3.1.16). Catalysed by acetyl-CoA acyltransferase: fadI, fadA.
2,5-Dichloro-4-oxohex-2-enedioate <=> 2,5-Dichloro-carboxymethylenebut-2-en-4-olide. 2,5-Dichloro-carboxymethylenebut-2-en-4-olide + H2O <=> 2,5-Dichloro-4-oxohex-2-enedioate (R06835, EC 3.1.1.45). Catalysed by carboxymethylenebutenolidase: JHW33_00215, JHW33_15220.
Fumarate <=> L-Aspartate. L-Aspartate <=> Fumarate + Ammonia (R00490, EC 4.3.1.1). Catalysed by aspartate ammonia-lyase: aspA (JHW33_18640).
L-Glutamate <=> L-Glutamine. L-Glutamine + H2O <=> L-Glutamate + Ammonia (R00256, EC 3.5.1.2, 6.3.5.5). Catalysed by glutaminase: glsB (JHW33_12010); carbamoyl-phosphate synthase large subunit: carB; carbamoyl-phosphate synthase small subunit: carA.
2-Oxoglutaramate <=> 2-Oxoglutarate. 2-Oxoglutaramate + H2O <=> 2-Oxoglutarate + Ammonia (R00269, EC 3.5.1.3). Catalysed by omega-amidase: JHW33_21430.
L-Glutamate <=> D-Glutamate (R00260, EC 5.1.1.3). Catalysed by glutamate racemase: murI (JHW33_15845).
2-Oxoglutarate <=> L-Glutamate. 2 L-Glutamate + NADP+ <=> L-Glutamine + 2-Oxoglutarate + NADPH + H+ (R00114, EC 1.4.1.13). Catalysed by glutamate synthase (NADPH) large chain: gltB; glutamate synthase (NADPH) small chain: JHW33_14115.
L-Glutamate <=> (S)-1-Pyrroline-5-carboxylate. (S)-1-Pyrroline-5-carboxylate + NAD+ + 2 H2O <=> L-Glutamate + NADH + H+ (R00707, EC 1.2.1.88). Catalysed by RHH-type transcriptional regulator, proline utilization regulon repressor / proline dehydrogenase / delta 1-pyrroline-5-carboxylate dehydrogenase: putA.
Glyoxylate <=> 2-Hydroxy-3-oxopropanoate. 2 Glyoxylate <=> 2-Hydroxy-3-oxopropanoate + CO2 (R00013, EC 4.1.1.47). Catalysed by tartronate-semialdehyde synthase: gcl (JHW33_18070).
2-Hydroxy-3-oxopropanoate <=> 2-Dehydro-3-deoxy-D-glucarate. 2-Hydroxy-3-oxopropanoate + Pyruvate <=> 2-Dehydro-3-deoxy-D-glucarate (R03277, EC 4.1.2.20). Catalysed by 2-dehydro-3-deoxyglucarate aldolase: garL (JHW33_19875).
Glyoxylate <=> Glycolate. Glycolate + NADP+ <=> Glyoxylate + NADPH + H+ (R00465, EC 1.1.1.79). Catalysed by glyoxylate/hydroxypyruvate/2-ketogluconate reductase: ghrB; glyoxylate/hydroxypyruvate reductase: ghrA.
(4R)-4-Hydroxy-2-oxoglutarate <=> L-erythro-4-Hydroxyglutamate. L-erythro-4-Hydroxyglutamate + 2-Oxoglutarate <=> (4R)-4-Hydroxy-2-oxoglutarate + L-Glutamate (R05052, EC 2.6.1.1). Catalysed by aspartate aminotransferase: JHW33_02515, JHW33_07365; aspartate aminotransferase: JHW33_01885.
L-erythro-4-Hydroxyglutamate <=> L-1-Pyrroline-3-hydroxy-5-carboxylate. L-1-Pyrroline-3-hydroxy-5-carboxylate + NAD+ + 2 H2O <=> L-erythro-4-Hydroxyglutamate + NADH + H+ (R04444, EC 1.2.1.88). Catalysed by RHH-type transcriptional regulator, proline utilization regulon repressor / proline dehydrogenase / delta 1-pyrroline-5-carboxylate dehydrogenase: putA.
L-erythro-4-Hydroxyglutamate <=> L-1-Pyrroline-3-hydroxy-5-carboxylate. L-1-Pyrroline-3-hydroxy-5-carboxylate + NADP+ + 2 H2O <=> L-erythro-4-Hydroxyglutamate + NADPH + H+ (R04445, EC 1.2.1.88). Catalysed by RHH-type transcriptional regulator, proline utilization regulon repressor / proline dehydrogenase / delta 1-pyrroline-5-carboxylate dehydrogenase: putA.
L-erythro-4-Hydroxyglutamate <=> L-4-Hydroxyglutamate semialdehyde. L-erythro-4-Hydroxyglutamate + NADH + H+ <=> L-4-Hydroxyglutamate semialdehyde + NAD+ + H2O (R05051, EC 1.2.1.88). Catalysed by RHH-type transcriptional regulator, proline utilization regulon repressor / proline dehydrogenase / delta 1-pyrroline-5-carboxylate dehydrogenase: putA.
(4R)-4-Hydroxy-2-oxoglutarate <=> L-erythro-4-Hydroxyglutamate. D-Aspartate + (4R)-4-Hydroxy-2-oxoglutarate <=> Oxaloacetate + L-erythro-4-Hydroxyglutamate (R05053, EC 2.6.1.21). Catalysed by D-alanine transaminase: JHW33_04790.
Glycolaldehyde <=> Glycolate. Glycolaldehyde + NAD+ + H2O <=> Glycolate + NADH + H+ (R01333, EC 1.2.1.21). Catalysed by lactaldehyde dehydrogenase / glycolaldehyde dehydrogenase: aldA (JHW33_25335).
Pyridoxine <=> Pyridoxine phosphate. ATP + Pyridoxine <=> ADP + Pyridoxine phosphate (R01909, EC 2.7.1.35). Catalysed by pyridoxine kinase: pdxY (JHW33_07795).
Pyridoxine <=> Pyridoxine phosphate. Pyridoxine + Orthophosphate <=> Pyridoxine phosphate + H2O (R01911, EC 3.1.3.74). Catalysed by sugar-phosphatase / pyridoxal phosphatase: yigL (JHW33_15515).
Hydroxypyruvate <=> 2-Hydroxy-3-oxopropanoate (R01394, EC 5.3.1.22). Catalysed by hydroxypyruvate isomerase: hyi (JHW33_18075).
Glycine <=> L-2-Amino-3-oxobutanoic acid. Acetyl-CoA + Glycine <=> CoA + L-2-Amino-3-oxobutanoic acid (R00371, EC 2.3.1.29). Catalysed by glycine C-acetyltransferase: kbl (JHW33_16110).
Glycine <=> L-Threonine. L-Threonine <=> Glycine + Acetaldehyde (R00751, EC 4.1.2.48). Catalysed by threonine aldolase: ltaE (JHW33_01620).
L-Threonine <=> L-2-Amino-3-oxobutanoic acid. L-Threonine + NAD+ <=> L-2-Amino-3-oxobutanoic acid + NADH + H+ (R01465, EC 1.1.1.103). Catalysed by threonine 3-dehydrogenase: tdh (JHW33_16105).
Ammonia <=> Hydroxylamine. Ammonia + NAD+ + H2O <=> Hydroxylamine + NADH + H+ (R00143, EC 1.7.99.1). Catalysed by hydroxylamine reductase: hcp (JHW33_01635).
Ammonia <=> Carbamoyl phosphate. ATP + Ammonia + HCO3- <=> ADP + Carbamoyl phosphate + H2O (R00150, EC 2.7.2.2). Catalysed by carbamate kinase: arcC (JHW33_13790).
Carbamoyl phosphate + Oxamate <=> Oxalureate. Carbamoyl phosphate + Oxamate <=> Orthophosphate + Oxalureate (R02937, EC 2.1.3.5). Catalysed by oxamate carbamoyltransferase: JHW33_21360; oxamate carbamoyltransferase subunit AllF: fdrA (JHW33_18120); oxamate carbamoyltransferase subunit AllG: JHW33_18125; oxamate carbamoyltransferase subunit AllH: JHW33_18130.
Pyruvate <=> (S)-Lactate. (S)-Lactate + 2 Ferricytochrome c <=> Pyruvate + 2 Ferrocytochrome c + 2 H+ (R00196, EC 1.1.2.3). Catalysed by L-lactate dehydrogenase (cytochrome): lldD (JHW33_24945).
Acetate <=> Acetyl adenylate. ATP + Acetate <=> Diphosphate + Acetyl adenylate (R00316, EC 6.2.1.1). Catalysed by acetyl-CoA synthetase: acs.
Acetyl adenylate <=> Acetyl-CoA. Acetyl adenylate + CoA <=> AMP + Acetyl-CoA (R00236, EC 6.2.1.1). Catalysed by acetyl-CoA synthetase: acs.
Acetaldehyde <=> Acetate. Acetaldehyde + NAD+ + H2O <=> Acetate + NADH + H+ (R00710, EC 1.2.1.3). Catalysed by aldehyde dehydrogenase (NAD+): JHW33_22670, JHW33_23105.
Acetaldehyde <=> Acetate. Acetaldehyde + NADP+ + H2O <=> Acetate + NADPH + H+ (R00711, EC 1.2.1.-). Catalysed by aldehyde dehydrogenase: JHW33_16870.
Methylphosphonate <=> alpha-D-Ribose 1-methylphosphonate 5-triphosphate. ATP + Methylphosphonate <=> alpha-D-Ribose 1-methylphosphonate 5-triphosphate + Adenine (R10185, EC 2.7.8.37). Catalysed by alpha-D-ribose 1-methylphosphonate 5-triphosphate synthase subunit PhnL: phnL (JHW33_19190); alpha-D-ribose 1-methylphosphonate 5-triphosphate synthase subunit PhnI: JHW33_19205; alpha-D-ribose 1-methylphosphonate 5-triphosphate synthase subunit PhnH: phnH (JHW33_19210); alpha-D-ribose 1-methylphosphonate 5-triphosphate synthase subunit PhnG: phnG (JHW33_19215).
alpha-D-Ribose 1-methylphosphonate 5-triphosphate <=> alpha-D-Ribose 1-methylphosphonate 5-phosphate. alpha-D-Ribose 1-methylphosphonate 5-triphosphate + H2O <=> alpha-D-Ribose 1-methylphosphonate 5-phosphate + Diphosphate (R10186, EC 3.6.1.63). Catalysed by alpha-D-ribose 1-methylphosphonate 5-triphosphate diphosphatase: phnM (JHW33_19185).
alpha-D-Ribose 1-methylphosphonate 5-phosphate <=> alpha-D-Ribose 1,2-cyclic phosphate 5-phosphate. alpha-D-Ribose 1-methylphosphonate 5-phosphate + S-Adenosyl-L-methionine + Reduced acceptor <=> alpha-D-Ribose 1,2-cyclic phosphate 5-phosphate + Methane + L-Methionine + 5'-Deoxyadenosine + Acceptor (R10204, EC 4.7.1.1). Catalysed by alpha-D-ribose 1-methylphosphonate 5-phosphate C-P lyase: JHW33_19200.
D-Ribose 1,5-bisphosphate <=> 5-Phospho-alpha-D-ribose 1-diphosphate. D-Ribose 1,5-bisphosphate + ATP <=> 5-Phospho-alpha-D-ribose 1-diphosphate + ADP (R06836, EC 2.7.4.23). Catalysed by ribose 1,5-bisphosphokinase: phnN (JHW33_19180).
Methylglyoxal <=> Pyruvate. Methylglyoxal + NAD+ + H2O <=> Pyruvate + NADH + H+ (R00203, EC 1.2.1.22). Catalysed by lactaldehyde dehydrogenase / glycolaldehyde dehydrogenase: aldA.
Acetyl phosphate <=> Acetate. Acetyl phosphate + H2O <=> Acetate + Orthophosphate (R00317, EC 3.6.1.7). Catalysed by acylphosphatase: yccX (JHW33_02050).
Pyruvate <=> Acetyl-CoA. Acetyl-CoA + Formate <=> CoA + Pyruvate (R00212, EC 2.3.1.54). Catalysed by formate C-acetyltransferase: pflB (JHW33_01760).
Pyruvate <=> (S)-Lactate. (S)-Lactate + NAD+ <=> Pyruvate + NADH + H+ (R00703, EC 1.1.1.27). Catalysed by L-lactate dehydrogenase: JHW33_10455.
Pyruvate <=> (R)-Lactate. (R)-Lactate + NAD+ <=> Pyruvate + NADH + H+ (R00704, EC 1.1.1.28). Catalysed by D-lactate dehydrogenase (quinone): dld (JHW33_09550); D-lactate dehydrogenase: JHW33_06390.
Pyruvate <=> L-Cysteine. L-Cysteine + H2O <=> Hydrogen sulfide + Pyruvate + Ammonia (R00782, EC 4.4.1.13, 4.4.1.28). Catalysed by cysteine-S-conjugate beta-lyase: metC; cysteine-S-conjugate beta-lyase: JHW33_02740, JHW33_05895; L-cysteine desulfidase: JHW33_10925.
L-Cystine <=> Thiocysteine. L-Cystine + H2O <=> Pyruvate + Ammonia + Thiocysteine (R02408, EC 4.4.1.13). Catalysed by cysteine-S-conjugate beta-lyase: metC; cysteine-S-conjugate beta-lyase: JHW33_02740, JHW33_05895.
L-Cysteate <=> 3-Sulfopyruvate. L-Cysteate + 2-Oxoglutarate <=> 3-Sulfopyruvate + L-Glutamate (R02433, EC 2.6.1.1). Catalysed by aspartate aminotransferase: JHW33_02515, JHW33_07365; aspartate aminotransferase: JHW33_01885.
L-Cysteate <=> Pyruvate. L-Cysteate + H2O <=> Pyruvate + HSO3- + Ammonia (R07634, EC 4.4.1.25). Catalysed by L-cysteate sulfo-lyase: JHW33_05260.
Pyruvate <=> D-Alanine. D-Alanine + 2-Oxoglutarate <=> Pyruvate + D-Glutamate (R01148, EC 2.6.1.21). Catalysed by D-alanine transaminase: JHW33_04790.
D-Alanine <=> D-Alanyl-D-alanine. ATP + 2 D-Alanine <=> ADP + Orthophosphate + D-Alanyl-D-alanine (R01150, EC 6.3.2.4). Catalysed by D-alanine-D-alanine ligase: ddlA (JHW33_09510), JHW33_12845.
D-Alanine <=> O-D-Alanyl-poly(ribitol phosphate). ATP + D-Alanine + Poly(ribitol phosphate) <=> AMP + Diphosphate + O-D-Alanyl-poly(ribitol phosphate) (R02718, EC 6.1.1.13). Catalysed by D-alanine--poly(phosphoribitol) ligase subunit 1: JHW33_25900, JHW33_25905.
Pyruvate <=> D-Alanine. D-Amino acid + Pyruvate <=> 2-Oxo acid + D-Alanine (R01344, EC 2.6.1.21). Catalysed by D-alanine transaminase: JHW33_04790.
Pyruvate <=> Mercaptopyruvate. Mercaptopyruvate + Thioredoxin <=> Hydrogen sulfide + Pyruvate + Thioredoxin disulfide (R03105, EC 2.8.1.2). Catalysed by thiosulfate/3-mercaptopyruvate sulfurtransferase: JHW33_05250, sseA (JHW33_11295).
D-Cysteine <=> Pyruvate. D-Cysteine + H2O <=> Hydrogen sulfide + Ammonia + Pyruvate (R01874, EC 4.4.1.15). Catalysed by D-cysteine desulfhydrase: JHW33_04640.
Pyruvate <=> Acetate. Pyruvate + Ubiquinone + H2O <=> Acetate + Ubiquinol + CO2 (R03145, EC 1.2.5.1). Catalysed by pyruvate dehydrogenase (quinone): poxB (JHW33_01625).
3-Sulfinylpyruvate <=> 3-Sulfino-L-alanine. 3-Sulfino-L-alanine + 2-Oxoglutarate <=> 3-Sulfinylpyruvate + L-Glutamate (R02619, EC 2.6.1.1). Catalysed by aspartate aminotransferase: JHW33_02515, JHW33_07365; aspartate aminotransferase: JHW33_01885.
L-Cysteine + [Enzyme]-cysteine <=> [Enzyme]-S-sulfanylcysteine. [Enzyme]-cysteine + L-Cysteine <=> [Enzyme]-S-sulfanylcysteine + L-Alanine (R07460, EC 2.8.1.7). Catalysed by cysteine desulfurase: JHW33_21890, nifS (JHW33_22805).
Pyruvate <=> (R)-Lactate. (R)-Lactate + Quinone <=> Pyruvate + Hydroquinone (R11591, EC 1.1.5.12). Catalysed by D-lactate dehydrogenase (quinone): dld.
Mercaptopyruvate <=> L-Cysteine. L-Cysteine + 2-Oxoglutarate <=> Mercaptopyruvate + Glutamate (R00896, EC 2.6.1.1). Catalysed by aspartate aminotransferase: JHW33_02515, JHW33_07365; aspartate aminotransferase: JHW33_01885.
Phosphoenolpyruvate <=> Pyruvate. Nucleoside triphosphate + Pyruvate <=> NDP + Phosphoenolpyruvate (R02320, EC 2.7.1.40). Catalysed by pyruvate kinase: pyk, pykF.
Oxaloacetate <=> L-Aspartate. L-Aspartate + H2O + Oxygen <=> Oxaloacetate + Ammonia + Hydrogen peroxide (R00357, EC 1.4.3.16). Catalysed by L-aspartate oxidase: nadB.
2-Oxoglutarate <=> Succinyl-CoA. 2-Oxoglutarate + CoA + NAD+ <=> Succinyl-CoA + CO2 + NADH + H+ (R08549, EC 1.2.1.105). Catalysed by 2-oxoglutarate dehydrogenase E1 component: sucA; dihydrolipoyl dehydrogenase: lpdA; 2-oxoglutarate dehydrogenase E2 component (dihydrolipoamide succinyltransferase): odhB.
D-Glutamate <=> D-Glutamine. D-Glutamine + H2O <=> D-Glutamate + Ammonia (R01579, EC 3.5.1.2). Catalysed by glutaminase: glsB.
4-Hydroxybutanoic acid <=> Succinate semialdehyde. 4-Hydroxybutanoic acid + NAD+ <=> Succinate semialdehyde + NADH + H+ (R01644, EC 1.1.1.61). Catalysed by 4-hydroxybutyrate dehydrogenase / sulfolactaldehyde 3-reductase: yihU.
2-Methylpropanoyl-CoA <=> 2-Methylprop-2-enoyl-CoA. 2-Methylpropanoyl-CoA + Acceptor <=> 2-Methylprop-2-enoyl-CoA + Reduced acceptor (R02661, EC 1.3.8.7). Catalysed by acyl-CoA dehydrogenase: JHW33_25870, JHW33_25890.
2-Methylprop-2-enoyl-CoA <=> (S)-3-Hydroxyisobutyryl-CoA. 2-Methylprop-2-enoyl-CoA + H2O <=> (S)-3-Hydroxyisobutyryl-CoA (R04224, EC 4.2.1.17). Catalysed by 3-hydroxyacyl-CoA dehydrogenase / enoyl-CoA hydratase / 3-hydroxybutyryl-CoA epimerase: fadJ; 3-hydroxyacyl-CoA dehydrogenase / enoyl-CoA hydratase / 3-hydroxybutyryl-CoA epimerase / enoyl-CoA isomerase: fadB.
(S)-3-Hydroxyisobutyrate <=> (S)-Methylmalonate semialdehyde. (S)-3-Hydroxyisobutyrate + NAD+ <=> (S)-Methylmalonate semialdehyde + NADH + H+ (R05066, EC 1.1.1.31). Catalysed by 3-hydroxyisobutyrate dehydrogenase: JHW33_05875.
(S)-Methylmalonate semialdehyde <=> Methylmalonate. (S)-Methylmalonate semialdehyde + NAD+ + H2O <=> Methylmalonate + NADH + H+ (R03869, EC 1.2.1.3). Catalysed by aldehyde dehydrogenase (NAD+): JHW33_22670, JHW33_23105.
(9Z,12Z,15Z)-Octadecatrienoic acid <=> Phosphatidylcholine. Phosphatidylcholine + H2O <=> 1-Acyl-sn-glycero-3-phosphocholine + (9Z,12Z,15Z)-Octadecatrienoic acid (R07859, EC 3.1.1.4). Catalysed by phospholipase A1/A2: pldA (JHW33_15540).
(9Z,12Z,15Z)-Octadecatrienoic acid <=> Phosphatidylcholine. Phosphatidylcholine + H2O <=> 2-Acyl-sn-glycero-3-phosphocholine + (9Z,12Z,15Z)-Octadecatrienoic acid (R07860, EC 3.1.1.32). Catalysed by phospholipase A1/A2: pldA.
D-Phenylalanine <=> Phenylpyruvate. D-Phenylalanine + H2O + Quinone <=> Phenylpyruvate + Ammonia + Hydroquinone (R01374, EC 1.4.5.1). Catalysed by D-amino-acid dehydrogenase: JHW33_06650.
D-Phenylalanine <=> Phenylpyruvate. D-Phenylalanine + 2-Oxoglutarate <=> Phenylpyruvate + D-Glutamate (R01582, EC 2.6.1.21). Catalysed by D-alanine transaminase: JHW33_04790.
3-Fumarylpyruvate <=> Fumarate + Pyruvate. 3-Fumarylpyruvate + H2O <=> Fumarate + Pyruvate (R01085, EC 3.7.1.20). Catalysed by fumarylpyruvate hydrolase: JHW33_02865.
L-Phenylalanine <=> N-Acetyl-L-phenylalanine. Acetyl-CoA + L-Phenylalanine <=> CoA + N-Acetyl-L-phenylalanine (R00693, EC 2.3.1.53). Catalysed by L-phenylalanine/L-methionine N-acetyltransferase: JHW33_17550.
L-Phenylalanine <=> 2-Phenylacetamide. L-Phenylalanine + Oxygen <=> 2-Phenylacetamide + CO2 (R00698, EC 1.11.1.21). Catalysed by catalase-peroxidase: katG (JHW33_03655).
Mandelonitrile <=> Prunasin. Prunasin + H2O <=> Mandelonitrile + D-Glucose (R02558, EC 3.2.1.21). Catalysed by beta-glucosidase: JHW33_06900, bglX (JHW33_19310).
Prunasin <=> Amygdalin. Prunasin + D-Glucose <=> Amygdalin + H2O (R02985, EC 3.2.1.21). Catalysed by beta-glucosidase: JHW33_06900, bglX.
Isoquercitrin <=> Rutin. Rutin + H2O <=> Isoquercitrin + beta-L-Rhamnose (R13063, EC 3.2.1.40). Catalysed by alpha-L-rhamnosidase: JHW33_06435.
Quercetin <=> Isoquercitrin. Isoquercitrin + H2O <=> Quercetin + beta-D-Glucose (R13065, EC 3.2.1.21). Catalysed by beta-glucosidase: JHW33_06900, bglX.
4-Coumaryl alcohol <=> p-Hydroxyphenyl lignin (R04007, EC 1.11.1.21). Catalysed by catalase-peroxidase: katG.
Coniferyl alcohol <=> Guaiacyl lignin (R02596, EC 1.11.1.21). Catalysed by catalase-peroxidase: katG.
Sinapyl alcohol <=> Syringyl lignin (R03919, EC 1.11.1.21). Catalysed by catalase-peroxidase: katG.
Itaconate <=> Itaconyl-CoA. ATP + Itaconate + CoA <=> ADP + Orthophosphate + Itaconyl-CoA (R02404, EC 6.2.1.5). Catalysed by succinyl-CoA synthetase alpha subunit: sucD; succinyl-CoA synthetase beta subunit: sucC.
Glycerone phosphate <=> Methylglyoxal. Glycerone phosphate <=> Methylglyoxal + Orthophosphate (R01016, EC 4.2.3.3). Catalysed by methylglyoxal synthase: mgsA (JHW33_02025).
D-Ribulose 5-phosphate <=> D-Ribulose. ATP + D-Ribulose <=> ADP + D-Ribulose 5-phosphate (R01526, EC 2.7.1.16, 2.7.1.47). Catalysed by L-ribulokinase: JHW33_06120; D-ribulokinase: JHW33_02605.
GTP <=> GMP. GTP + H2O <=> GMP + Diphosphate (R00426, EC 3.6.1.9). Catalysed by nucleoside triphosphate diphosphatase: mazG.
GTP <=> Guanosine 3'-diphosphate 5'-triphosphate. ATP + GTP <=> AMP + Guanosine 3'-diphosphate 5'-triphosphate (R00429, EC 2.7.6.5). Catalysed by GTP pyrophosphokinase: relA (JHW33_19905); GTP diphosphokinase / guanosine-3',5'-bis(diphosphate) 3'-diphosphatase: spoT (JHW33_16270).
Guanosine 3'-diphosphate 5'-triphosphate <=> Guanosine 3',5'-bis(diphosphate). Guanosine 3'-diphosphate 5'-triphosphate + H2O <=> Guanosine 3',5'-bis(diphosphate) + Orthophosphate (R03409, EC 3.6.1.11, 3.6.1.40). Catalysed by exopolyphosphatase / guanosine-5'-triphosphate,3'-diphosphate pyrophosphatase: JHW33_10365, ppx (JHW33_10620), gppA (JHW33_15715).
Guanosine 3',5'-bis(diphosphate) <=> GDP. Guanosine 3',5'-bis(diphosphate) + H2O <=> GDP + Diphosphate (R00336, EC 3.1.7.2). Catalysed by GTP diphosphokinase / guanosine-3',5'-bis(diphosphate) 3'-diphosphatase: spoT.
GDP <=> GTP. GTP + Pyruvate <=> GDP + Phosphoenolpyruvate (R00430, EC 2.7.1.40). Catalysed by pyruvate kinase: pyk, pykF.
GTP <=> 3',5'-Cyclic GMP. GTP <=> 3',5'-Cyclic GMP + Diphosphate (R00434, EC 4.6.1.1). Catalysed by adenylate cyclase, class 1: JHW33_15600.
3',5'-Cyclic GMP <=> GMP. 3',5'-Cyclic GMP + H2O <=> GMP (R01234, EC 3.1.4.17). Catalysed by 3',5'-cyclic-nucleotide phosphodiesterase: JHW33_10005.
GMP <=> Guanosine. ATP + Guanosine <=> ADP + GMP (R01228, EC 2.7.1.73). Catalysed by inosine kinase: JHW33_10745.
Guanine <=> GMP. GMP + Diphosphate <=> Guanine + 5-Phospho-alpha-D-ribose 1-diphosphate (R01229, EC 2.4.2.22, 2.4.2.8). Catalysed by hypoxanthine phosphoribosyltransferase: hpt (JHW33_12590); xanthine phosphoribosyltransferase: gpt (JHW33_21505).
Xanthine <=> Xanthosine 5'-phosphate. Xanthosine 5'-phosphate + Diphosphate <=> Xanthine + 5-Phospho-alpha-D-ribose 1-diphosphate (R02142, EC 2.4.2.22, 2.4.2.8). Catalysed by hypoxanthine phosphoribosyltransferase: hpt; xanthine phosphoribosyltransferase: gpt.
Xanthosine 5'-phosphate <=> Xanthosine. Xanthosine 5'-phosphate + H2O <=> Xanthosine + Orthophosphate (R02719, EC 3.1.3.5). Catalysed by 5'-nucleotidase: JHW33_10130; 5'/3'-nucleotidase: surE.
Xanthosine <=> Xanthine. Xanthosine + Orthophosphate <=> Xanthine + alpha-D-Ribose 1-phosphate (R02297, EC 2.4.2.1). Catalysed by purine-nucleoside phosphorylase: deoD; purine/pyrimidine-nucleoside phosphorylase: ppnP.
dGTP <=> dGMP. dGTP + H2O <=> dGMP + Diphosphate (R01855, EC 3.6.1.-). Catalysed by XTP/dITP diphosphohydrolase: JHW33_11995.
dGTP <=> Deoxyguanosine. dGTP + H2O <=> Deoxyguanosine + Triphosphate (R01856, EC 3.1.5.1). Catalysed by dGTPase: dgt (JHW33_12455).
Deoxyguanosine <=> dGMP. dGMP + H2O <=> Deoxyguanosine + Orthophosphate (R01968, EC 3.1.3.5, 3.1.3.89). Catalysed by 5'-nucleotidase: JHW33_10130; 5'/3'-nucleotidase: surE; 5'-nucleotidase: JHW33_03165; 5'-deoxynucleotidase: yfbR (JHW33_00800).
Deoxyguanosine <=> Guanine. Deoxyguanosine + Orthophosphate <=> Guanine + 2-Deoxy-D-ribose 1-phosphate (R01969, EC 2.4.2.1). Catalysed by purine-nucleoside phosphorylase: deoD.
GTP <=> dGTP. GTP + Formate <=> dGTP + CO2 + H2O (R11633, EC 1.1.98.6). Catalysed by ribonucleoside-triphosphate reductase (formate): nrdD (JHW33_19245).
Dihydrofolate <=> Folate. Dihydrofolate + NAD+ <=> Folate + NADH + H+ (R02235, EC 1.5.1.3). Catalysed by dihydrofolate reductase: folA.
Folate <=> Tetrahydrofolate. Tetrahydrofolate + 2 NAD+ <=> Folate + 2 NADH + 2 H+ (R00937, EC 1.5.1.3). Catalysed by dihydrofolate reductase: folA.
Tetrahydrofolate <=> 10-Formyltetrahydrofolate. 10-Formyltetrahydrofolate + H2O <=> Formate + Tetrahydrofolate (R00944, EC 3.5.1.10). Catalysed by formyltetrahydrofolate deformylase: purU (JHW33_03925).
Folinic acid <=> 5,10-Methenyltetrahydrofolate. ATP + Folinic acid + H+ <=> ADP + Orthophosphate + 5,10-Methenyltetrahydrofolate (R02301, EC 6.3.3.2). Catalysed by 5-formyltetrahydrofolate cyclo-ligase: JHW33_11770.
Tetrahydrofolate <=> 10-Formyltetrahydrofolate. L-Methionyl-tRNA + 10-Formyltetrahydrofolate <=> Tetrahydrofolate + N-Formylmethionyl-tRNA (R03940, EC 2.1.2.9). Catalysed by methionyl-tRNA formyltransferase: fmt (JHW33_18480).
Tetrahydrofolate <=> 5,10-Methenyltetrahydrofolate. 5'-Phosphoribosylglycinamide + 5,10-Methenyltetrahydrofolate + H2O <=> 5'-Phosphoribosyl-N-formylglycinamide + Tetrahydrofolate (R04326, EC 2.1.2.2). Catalysed by phosphoribosylglycinamide formyltransferase 1: purN.
Folate <=> Tetrahydrofolate. Tetrahydrofolate + 2 NADP+ <=> Folate + 2 NADPH + 2 H+ (R00940, EC 1.5.1.3). Catalysed by dihydrofolate reductase: folA.
Dihydrofolate <=> Folate. Dihydrofolate + NADP+ <=> Folate + NADPH + H+ (R02236, EC 1.5.1.3). Catalysed by dihydrofolate reductase: folA.
Thiosulfate <=> Sulfite. Thiosulfate + Cyanide ion <=> Sulfite + Thiocyanate (R01931, EC 2.8.1.1). Catalysed by thiosulfate/3-mercaptopyruvate sulfurtransferase: JHW33_05250, sseA; thiosulfate sulfurtransferase: glpE (JHW33_17675).
P1,P4-Bis(5'-adenosyl)tetraphosphate <=> ADP. P1,P4-Bis(5'-adenosyl)tetraphosphate + H2O <=> 2 ADP (R00125, EC 3.6.1.41). Catalysed by bis(5'-nucleosyl)-tetraphosphatase (symmetrical): apaH (JHW33_13045).
AMP <=> Adenine. AMP + H2O <=> Adenine + D-Ribose 5-phosphate (R00182, EC 3.2.2.4). Catalysed by AMP nucleosidase: JHW33_02280; pyrimidine/purine-5'-nucleotide nucleosidase: JHW33_20940.
Adenosine <=> Adenine. Adenosine + Orthophosphate <=> Adenine + alpha-D-Ribose 1-phosphate (R01561, EC 2.4.2.1). Catalysed by purine-nucleoside phosphorylase: deoD; purine-nucleoside/S-methyl-5'-thioadenosine phosphorylase / adenosine deaminase: pgeF; purine/pyrimidine-nucleoside phosphorylase: ppnP.
AMP <=> Adenine. AMP + Diphosphate <=> Adenine + 5-Phospho-alpha-D-ribose 1-diphosphate (R00190, EC 2.4.2.7). Catalysed by adenine phosphoribosyltransferase: apt (JHW33_10785).
ATP <=> AMP. ATP + H2O <=> AMP + Diphosphate (R00087, EC 3.6.1.9). Catalysed by nucleoside triphosphate diphosphatase: mazG.
ATP <=> 3',5'-Cyclic AMP. ATP <=> 3',5'-Cyclic AMP + Diphosphate (R00089, EC 4.6.1.1). Catalysed by adenylate cyclase, class 1: JHW33_15600.
3',5'-Cyclic AMP <=> AMP. 3',5'-Cyclic AMP + H2O <=> AMP (R00191, EC 3.1.4.17, 3.1.4.53). Catalysed by 3',5'-cyclic-nucleotide phosphodiesterase: JHW33_10005; 3',5'-cyclic-AMP phosphodiesterase: JHW33_11635, cpdA (JHW33_19775).
dATP <=> dADP. dATP + Pyruvate <=> dADP + Phosphoenolpyruvate (R01138, EC 2.7.1.40). Catalysed by pyruvate kinase: pyk, pykF.
dADP <=> dAMP. ATP + dAMP <=> ADP + dADP (R01547, EC 2.7.4.3). Catalysed by adenylate kinase: adk.
dAMP <=> Deoxyadenosine. dAMP + H2O <=> Deoxyadenosine + Orthophosphate (R02088, EC 3.1.3.5, 3.1.3.89). Catalysed by 5'-nucleotidase: JHW33_10130; 5'/3'-nucleotidase: surE; 5'-nucleotidase: JHW33_03165; 5'-deoxynucleotidase: yfbR.
Deoxyadenosine <=> Deoxyinosine. Deoxyadenosine + H2O <=> Deoxyinosine + Ammonia (R02556, EC 3.5.4.4). Catalysed by adenosine deaminase: add.
Deoxyadenosine <=> Adenine. Deoxyadenosine + Orthophosphate <=> Adenine + 2-Deoxy-D-ribose 1-phosphate (R02557, EC 2.4.2.1). Catalysed by purine-nucleoside phosphorylase: deoD.
ATP <=> dATP. ATP + Formate <=> dATP + CO2 + H2O (R11634, EC 1.1.98.6). Catalysed by ribonucleoside-triphosphate reductase (formate): nrdD.
Methanesulfonic acid <=> Sulfite. Methanesulfonic acid + Reduced FMN + Oxygen <=> FMN + Sulfite + H2O + Formaldehyde (R10206, EC 1.14.14.34, 1.14.14.5). Catalysed by FMN reductase: ssuE (JHW33_01930); alkanesulfonate monooxygenase: ssuD (JHW33_01920), JHW33_05640.
Dimethyl sulfide <=> Dimethyl sulfoxide. Dimethyl sulfide + Menaquinone + H2O <=> Dimethyl sulfoxide + Menaquinol (R09501, EC 1.8.5.3). Catalysed by anaerobic dimethyl sulfoxide reductase subunit A: dmsA (JHW33_01725); anaerobic dimethyl sulfoxide reductase subunit B: dmsB (JHW33_01730); anaerobic dimethyl sulfoxide reductase subunit C: JHW33_01735.
